One subsystem of AGORA2 Helicobacter pylori Aklavik117, a genome-scale metabolic model of Helicobacter pylori Aklavik117, version 2.01: 3 reactions and 3 genes.
Reactions are grouped by the subsystem they have in other AGORA2 strains.

- 6,7-dihydrobiopterin + H+ + NADH => NAD+ + 5,6,7,8-tetrahydrobiopterin in the cytoplasm. 6, 7-Dihydropteridine Reductase (EC 1.5.1.34), encoded by HPAKL117_RS03025 or HPAKL117_RS04555. MetaNetX MNXR97436.
- GTP + H2O => 7,8-dihydroneopterin 3-triphosphate(4-) + Formate + H+ in the cytoplasm. GTP Cyclohydrolase I (EC 3.5.4.16), encoded by 1055531.3.912_1.peg. Rhea 17476; KEGG R00424; MetaNetX MNXR100453.
- 6,7-dihydrobiopterin + H+ + NADPH => NADP+ + 5,6,7,8-tetrahydrobiopterin in the cytoplasm. NADPH:6, 7-Dihydropteridine Oxidoreductase Ec:1.5.1.34, encoded by HPAKL117_RS04555 or HPAKL117_RS03025. MetaNetX MNXR105334.

Subsystem: Tetrahydrobiopterin metabolism